Cyanoamino acid metabolism in Corynebacterium kroppenstedtii DSM 44385
Subsystem of 645127.4 (emmamglass/ProbioticsAndWomensHealth), a genome-scale metabolic model of Corynebacterium kroppenstedtii DSM 44385. It holds 5 reactions and 4 genes.
The model file names no subsystems; reactions are grouped by the subsystem or pathway that their identifiers have in BiGG, VMH, KEGG or MetaCyc, so a group may be only a fragment of its pathway.
The model names genes by KEGG entries, such as ckp:ckrop_1248. These are probably homologs, not this organism's own genes.

reaction | equation | compartment | EC | gene rule | PMID
(5-Glutamyl)-peptide:amino-acid 5-glutamyltransferase | L-3-Cyanoalanine + L-Glutamate ⇌ gamma-Glutamyl-beta-cyanoalanine + H2O | cytosol | 2.3.2.2 | ckp:ckrop_1248 | -
(R)-Prunasin beta-D-glucohydrolase | H2O + (R)-Prunasin ⇌ Mandelonitrile + ALPHA-D-GLUCOSE | cytosol | 3.2.1.118 | ckp:ckrop_1985 or mfol:DXT68_14260 | -
amygdalin beta-glucosidase | (R)-Prunasin + ALPHA-D-GLUCOSE ⇌ (R)-Amygdalin + H2O | cytosol | 3.2.1.117 | ckp:ckrop_1985 or mfol:DXT68_14260 | -
alpha-Aminopropiononitrile aminohydrolase | alpha-Aminopropiononitrile + 2 H2O + H+ ⇌ NH3 + D-Alanine | cytosol | 3.5.5.1 | swi:Swit_2469 | -
gamma-Amino-gamma-cyanobutanoate aminohydrolase | 4-Amino-4-cyanobutanoic acid + 2 H2O ⇌ NH3 + D-Glutamate | cytosol | 3.5.5.1 | swi:Swit_2469 | -

Genes: ckp:ckrop_1248, ckp:ckrop_1985, mfol:DXT68_14260, swi:Swit_2469